KBase model GCF_000341395.1: Oxidative Phosphorylation
Organism: Desulfocapsa sulfexigens DSM 10523
11 reactions and 22 genes.
The model file names no subsystems; reactions are grouped by the subsystem or pathway that their identifiers have in BiGG, VMH, KEGG or MetaCyc, so a group may be only a fragment of its pathway.

1. hydrogenase (ubiquinone-8: 2 protons) (rxn10118_c0), EC 1.18.99.1
   2 H+ [cytosol] + H2 [cytosol] + Ubiquinone-8 [cytosol] → 2 H+ [extracellular space] + Ubiquinol-8 [cytosol]
   Genes: UWK_RS05765 or (UWK_RS04260 and UWK_RS04240 and UWK_RS04235 and UWK_RS07920)

2. succinate dehyrdogenase (rxn10126_c0)
   FADH2 + Ubiquinone-8 → FAD + H+ + Ubiquinol-8  (cytosol)
   Genes: UWK_RS16210 and UWK_RS16205

3. quinone reductase (rxn08976_c0), EC 1.6.5.2, 1.6.5.3
   NADH + H+ + 2-Demethylmenaquinone 8 → NAD + 2-Demethylmenaquinol 8  (cytosol)
   Genes: UWK_RS17240

4. NAD(P) transhydrogenase (rxn10125_c0), EC 1.6.1.1
   NADH [cytosol] + NADP [cytosol] + 2 H+ [extracellular space] ⇌ NAD [cytosol] + NADPH [cytosol] + 2 H+ [cytosol]
   Genes: UWK_RS11040 and UWK_RS11035 and UWK_RS11045

5. formate dehydrogenase (quinone-8: 2 protons) (rxn10114_c0), EC 1.2.2.1
   Formate [cytosol] + 3 H+ [cytosol] + Ubiquinone-8 [cytosol] → CO2 [cytosol] + 2 H+ [extracellular space] + Ubiquinol-8 [cytosol]
   Genes: UWK_RS15075

6. Nitrate reductase (Ubiquinol-8) (rxn10120_c0), EC 1.7.99.4
   2 H+ [cytosol] + Nitrate [cytosol] + Ubiquinol-8 [cytosol] → H2O [cytosol] + 2 H+ [extracellular space] + Nitrite [cytosol] + Ubiquinone-8 [cytosol]
   Genes: (UWK_RS15675 and UWK_RS08215 and UWK_RS15680 and UWK_RS08220) or UWK_RS03150 or (UWK_RS11405 and UWK_RS16310) or UWK_RS11415

7. Nitrate reductase (Menaquinol-8) (rxn10121_c0)
   2 H+ [cytosol] + Nitrate [cytosol] + Menaquinol 8 [cytosol] ⇌ H2O [cytosol] + 2 H+ [extracellular space] + Nitrite [cytosol] + Menaquinone 8 [cytosol]
   Genes: (UWK_RS08215 and UWK_RS15675 and UWK_RS15680 and UWK_RS08220) or UWK_RS03150 or (UWK_RS11405 and UWK_RS16310)

8. NADH dehydrogenase (menaquinone-8 & 0 protons) (rxn08971_c0), EC 1.6.5.3
   NADH + H+ + Menaquinone 8 → NAD + Menaquinol 8  (cytosol)
   Genes: UWK_RS17240

9. cytochrome oxidase bd (menaquinol-8: 2 protons) (rxn10806_c0)
   0.5 O2 [cytosol] + 2 H+ [cytosol] + Menaquinol 8 [cytosol] → H2O [cytosol] + 2 H+ [extracellular space] + Menaquinone 8 [cytosol]
   Genes: UWK_RS07920 or UWK_RS07925 or UWK_RS16200

10. Hydrogenase (menaquinone8: 2 protons) (rxn10119_c0), EC 1.18.99.1
   2 H+ [cytosol] + H2 [cytosol] + Menaquinone 8 [cytosol] → 2 H+ [extracellular space] + Menaquinol 8 [cytosol]
   Genes: UWK_RS05765

11. Hydrogenase (Demethylmenaquinone-8: 2 protons) (rxn10117_c0), EC 1.18.99.1
   2 H+ [cytosol] + H2 [cytosol] + 2-Demethylmenaquinone 8 [cytosol] → 2 H+ [extracellular space] + 2-Demethylmenaquinol 8 [cytosol]
   Genes: UWK_RS05765

Genes: UWK_RS05765, UWK_RS04260, UWK_RS04240, UWK_RS04235, UWK_RS07920, UWK_RS16210, UWK_RS16205, UWK_RS17240, UWK_RS11040, UWK_RS11035, UWK_RS11045, UWK_RS15075, UWK_RS08215, UWK_RS15675, UWK_RS15680, UWK_RS08220, UWK_RS03150, UWK_RS11405, UWK_RS16310, UWK_RS11415, UWK_RS07925, UWK_RS16200